Alternate Carbon and Nitrogen source, Amines and Polyamines Metabolism in an organism or community that the file does not name
Subsystem of SRR9205817.asm1 (Gibbons-Lab/2021_microbiome_course_data), a genome-scale metabolic model of an organism or community that the file does not name. It holds 6 reactions and 1 gene.
The model file names no subsystems; reactions are grouped by the subsystem or pathway that their identifiers have in BiGG, VMH, KEGG or MetaCyc, so a group may be only a fragment of its pathway.

1. Betaine-aldehyde dehydrogenase (BETALDHy), EC 1.2.1.8
   Betaine aldehyde + H2O + NADP+ → Glycine betaine + 2 H+ + NADPH  (cytosol)
   Rhea 30067, 30068; KEGG R02566; MetaNetX MNXR96238

2. CHOLINE-SULFATASE-RXN (CHOLSH), EC 3.1.6.6
   Choline sulfate + H2O → Choline + H+ + Sulfate  (cytosol)
   Genes: k141_34_22
   Rhea 20820, 20821; KEGG R01028; MetaNetX MNXR96704

3. Carnitine 3 dehydrogenase (CRNDH)
   L-Carnitine + NAD+ → 3 dehydrocarnitine + H+ + NADH  (cytosol)

4. 3 oxoacid CoA transferase  Succinyl CoA dehydrocarnitine (OCOAT4)
   3 dehydrocarnitine + Succinyl-CoA → 3 dehydrocarnitine coenzyme A + Succinate  (cytosol)

5. Glycine betaine CoA C acetyltransferase (GLYBACT1r)
   CoA + 3 dehydrocarnitine coenzyme A ⇌ Acetyl-CoA + Glycine betaine coenzyme A  (cytosol)

6. Glycine betaine CoA thioesterase (GLYBCOAT)
   Glycine betaine coenzyme A + H2O → CoA + Glycine betaine + H+  (cytosol)